One subsystem of Path2Models BMID000000140549, a genome-scale metabolic model of Shewanella frigidimarina (strain NCIMB 400): 1 reaction.
The model assigns no subsystems; reactions are grouped by the KEGG pathway of their KEGG reaction, so a group may be only a fragment of its pathway. Arrows are two-way because the pipeline did not curate directions.

reaction | equation | compartment | EC | gene rule | PMID
2-trans,6-trans-farnesol:NADP+ 1-oxidoreductase | H(+) + (2E,6E)-farnesal + NADPH ⇌ (2E,6E)-farnesol + NADP(+) | intracellular | 1.1.1.216 | - | -

Subsystem: Insect hormone biosynthesis